Lactobacillus johnsonii strain An197 (Tjmoutinho/Lactobacillus): D-Glutamine and D-glutamate metabolism
Organism: Lactobacillus johnsonii
3 reactions and 2 genes.
The model file names no subsystems; reactions are grouped by the subsystem or pathway that their identifiers have in BiGG, VMH, KEGG or MetaCyc, so a group may be only a fragment of its pathway.

reaction | equation | compartment | EC | gene rule | PMID
rxn00193_c: glutamate racemase | L-Glutamate <-> D-Glutamate | cytosol | 5.1.1.3 | 33959_._305_._peg_._488 | -
rxn02008_c: UDP-N-acetylmuramoyl-L-alanine:D-glutamate ligase(ADP-forming) | ATP + D-Glutamate + UDP-N-acetylmuramoyl-L-alanine -> ADP + Phosphate + H+ + UDP-N-acetylmuramoyl-L-alanyl-D-glutamate | cytosol | 6.3.2.9 | 33959_._305_._peg_._326 | -
rxn02286_c: UDP-N-acetylmuramate:L-alanine ligase (ADP-forming) | ATP + L-Alanine + UDP-MurNAc -> ADP + Phosphate + H+ + UDP-N-acetylmuramoyl-L-alanine | cytosol | 6.3.2.8 | - | -